Pathway: Biosynthesis of amino acids - Achromobacter aegrifaciens
KEGG pathway aaeg01230
Organism: Achromobacter aegrifaciens (Prokaryotes > Bacteria > Betaproteobacteria > Achromobacter)
Projected from a reference pathway through KEGG orthologs, so not all of it need apply to this organism.
Class: Pathway map

This map presents a modular architecture of the biosynthesis pathways of twenty amino acids, which may be viewed as consisting of the core part and its extensions. The core part is the KEGG module for conversion of three-carbon compounds from glyceraldehyde-3P to pyruvate, together with the pathways around serine and glycine. This KEGG module is the most conserved one in the KEGG MODULE database and is found in almost all the completely sequenced genomes. The extensions are the pathways containing the reaction modules RM001, RM033, RM032, and RM002 for biosynthesis of branched-chain amino acids (left) and basic amino acids (bottom), and the pathways for biosynthesis of histidine and aromatic amino acids (top right). It is interesting to note that the so-called essential amino acids that cannot be synthesized in human and other organisms generally appear in these extensions. Furthermore, the bottom extension of basic amino acids appears to be most divergent containing multiple pathways for lysine biosynthesis and multiple gene sets for arginine biosynthesis.

## Valine/isoleucine biosynthesis, pyruvate => valine / 2-oxobutanoate => isoleucine (module M00019, complete in this genome)
Step 1: Pyruvate => (S)-2-Acetolactate. (S)-2-Acetolactate + CO2 <=> 2 Pyruvate (R00226, EC 2.2.1.6). Catalysed by acetolactate synthase I/II/III large subunit: ilvB (RA224_00220), RA224_07395, RA224_07490, RA224_09005, RA224_17535, RA224_17560, RA224_17705, RA224_26655, RA224_28370; acetolactate synthase I/III small subunit: ilvN (RA224_26650).
Step 2: (S)-2-Acetolactate <=> 3-Hydroxy-3-methyl-2-oxobutanoic acid (R05071, EC 1.1.1.86). Catalysed by ketol-acid reductoisomerase: ilvC (RA224_26645).
Step 3: 3-Hydroxy-3-methyl-2-oxobutanoic acid => (R)-2,3-Dihydroxy-3-methylbutanoate. (R)-2,3-Dihydroxy-3-methylbutanoate + NADP+ <=> 3-Hydroxy-3-methyl-2-oxobutanoic acid + NADPH + H+ (R04440, EC 1.1.1.86). Catalysed by ketol-acid reductoisomerase: ilvC.
Alternative to steps 2-3: (S)-2-Acetolactate => (R)-2,3-Dihydroxy-3-methylbutanoate. (R)-2,3-Dihydroxy-3-methylbutanoate + NADP+ <=> (S)-2-Acetolactate + NADPH + H+ (R04439, EC 1.1.1.86). Catalysed by ketol-acid reductoisomerase: ilvC.
Step 4: (R)-2,3-Dihydroxy-3-methylbutanoate => 3-Methyl-2-oxobutanoic acid. (R)-2,3-Dihydroxy-3-methylbutanoate <=> 3-Methyl-2-oxobutanoic acid + H2O (R04441, EC 4.2.1.9). Catalysed by dihydroxy-acid dehydratase: ilvD (RA224_29545).
Step 5: 3-Methyl-2-oxobutanoic acid <=> L-Valine. L-Valine + 2-Oxoglutarate <=> 3-Methyl-2-oxobutanoic acid + L-Glutamate (R01214, EC 2.6.1.42). Catalysed by branched-chain amino acid aminotransferase: RA224_25290, RA224_27305.
Step 6: New starting compound: 2-Oxobutanoate => (S)-2-Aceto-2-hydroxybutanoate. Pyruvate + 2-Oxobutanoate <=> (S)-2-Aceto-2-hydroxybutanoate + CO2 (R08648, EC 2.2.1.6). Catalysed by acetolactate synthase I/II/III large subunit: ilvB, RA224_07395, RA224_07490, RA224_09005, RA224_17535, RA224_17560, RA224_17705, RA224_26655, RA224_28370; acetolactate synthase I/III small subunit: ilvN.
Step 7: (S)-2-Aceto-2-hydroxybutanoate <=> (R)-3-Hydroxy-3-methyl-2-oxopentanoate (R05069, EC 1.1.1.86). Catalysed by ketol-acid reductoisomerase: ilvC.
Step 8: (R)-3-Hydroxy-3-methyl-2-oxopentanoate => (R)-2,3-Dihydroxy-3-methylpentanoate. (R)-2,3-Dihydroxy-3-methylpentanoate + NADP+ <=> (R)-3-Hydroxy-3-methyl-2-oxopentanoate + NADPH + H+ (R05068, EC 1.1.1.86). Catalysed by ketol-acid reductoisomerase: ilvC.
Step 9: (R)-2,3-Dihydroxy-3-methylpentanoate => (S)-3-Methyl-2-oxopentanoic acid. (R)-2,3-Dihydroxy-3-methylpentanoate <=> (S)-3-Methyl-2-oxopentanoic acid + H2O (R05070, EC 4.2.1.9). Catalysed by dihydroxy-acid dehydratase: ilvD.
Step 10: (S)-3-Methyl-2-oxopentanoic acid <=> L-Isoleucine. L-Isoleucine + 2-Oxoglutarate <=> (S)-3-Methyl-2-oxopentanoic acid + L-Glutamate (R02199, EC 2.6.1.42). Catalysed by branched-chain amino acid aminotransferase: RA224_25290, RA224_27305.

## Lysine biosynthesis, succinyl-DAP pathway, aspartate => lysine (module M00016, complete in this genome)
Step 1: L-Aspartate => 4-Phospho-L-aspartate. ATP + L-Aspartate <=> ADP + 4-Phospho-L-aspartate (R00480, EC 2.7.2.4). Catalysed by aspartate kinase: RA224_10380.
Step 2: 4-Phospho-L-aspartate => L-Aspartate 4-semialdehyde. L-Aspartate 4-semialdehyde + Orthophosphate + NADP+ <=> 4-Phospho-L-aspartate + NADPH + H+ (R02291, EC 1.2.1.11). Catalysed by aspartate-semialdehyde dehydrogenase: asd (RA224_08755), asd (RA224_21925).
Step 3: L-Aspartate 4-semialdehyde => (2S,4S)-4-Hydroxy-2,3,4,5-tetrahydrodipicolinate. L-Aspartate 4-semialdehyde + Pyruvate <=> (2S,4S)-4-Hydroxy-2,3,4,5-tetrahydrodipicolinate + H2O (R10147, EC 4.3.3.7). Catalysed by 4-hydroxy-tetrahydrodipicolinate synthase: RA224_03400, RA224_03805, dapA (RA224_10085), RA224_25165, RA224_26900, dapA (RA224_31395).
Step 4: (2S,4S)-4-Hydroxy-2,3,4,5-tetrahydrodipicolinate => 2,3,4,5-Tetrahydrodipicolinate. 2,3,4,5-Tetrahydrodipicolinate + NAD+ + H2O <=> (2S,4S)-4-Hydroxy-2,3,4,5-tetrahydrodipicolinate + NADH + H+ (R04198, EC 1.17.1.8). Catalysed by 4-hydroxy-tetrahydrodipicolinate reductase: dapB (RA224_27020). Alternatively: 2,3,4,5-Tetrahydrodipicolinate + NADP+ + H2O <=> (2S,4S)-4-Hydroxy-2,3,4,5-tetrahydrodipicolinate + NADPH + H+ (R04199, EC 1.17.1.8). Catalysed by 4-hydroxy-tetrahydrodipicolinate reductase: dapB.
Step 5: 2,3,4,5-Tetrahydrodipicolinate => N-Succinyl-2-L-amino-6-oxoheptanedioate. Succinyl-CoA + 2,3,4,5-Tetrahydrodipicolinate + H2O <=> CoA + N-Succinyl-2-L-amino-6-oxoheptanedioate (R04365, EC 2.3.1.117). Catalysed by 2,3,4,5-tetrahydropyridine-2,6-dicarboxylate N-succinyltransferase: dapD (RA224_01915), dapD (RA224_12780).
Step 6: N-Succinyl-2-L-amino-6-oxoheptanedioate => N-Succinyl-LL-2,6-diaminoheptanedioate. N-Succinyl-LL-2,6-diaminoheptanedioate + 2-Oxoglutarate <=> N-Succinyl-2-L-amino-6-oxoheptanedioate + L-Glutamate (R04475, EC 2.6.1.17). Catalysed by acetylornithine/N-succinyldiaminopimelate aminotransferase: RA224_00305, RA224_22965; N-succinyldiaminopimelate aminotransferase: dapC (RA224_12785).
Step 7: N-Succinyl-LL-2,6-diaminoheptanedioate => LL-2,6-Diaminoheptanedioate. N-Succinyl-LL-2,6-diaminoheptanedioate + H2O <=> Succinate + LL-2,6-Diaminoheptanedioate (R02734, EC 3.5.1.18). Catalysed by succinyl-diaminopimelate desuccinylase: dapE (RA224_12775), RA224_24635.
Step 8: LL-2,6-Diaminoheptanedioate <=> meso-2,6-Diaminoheptanedioate (R02735, EC 5.1.1.7). Catalysed by diaminopimelate epimerase: dapF (RA224_31055).
Step 9: meso-2,6-Diaminoheptanedioate => L-Lysine. meso-2,6-Diaminoheptanedioate <=> L-Lysine + CO2 (R00451, EC 4.1.1.20). Catalysed by diaminopimelate decarboxylase: lysA (RA224_12345), lysA (RA224_31535).

## Histidine biosynthesis, PRPP => histidine (module M00026, complete in this genome)
Step 1: 5-Phospho-alpha-D-ribose 1-diphosphate => 1-(5-Phospho-D-ribosyl)-ATP. 1-(5-Phospho-D-ribosyl)-ATP + Diphosphate <=> ATP + 5-Phospho-alpha-D-ribose 1-diphosphate (R01071, EC 2.4.2.17). Catalysed by ATP phosphoribosyltransferase: hisG (RA224_00860); ATP phosphoribosyltransferase regulatory subunit: RA224_22215.
Step 2: 1-(5-Phospho-D-ribosyl)-ATP => Phosphoribosyl-AMP. 1-(5-Phospho-D-ribosyl)-ATP + H2O <=> Phosphoribosyl-AMP + Diphosphate (R04035, EC 3.6.1.31). Catalysed by phosphoribosyl-ATP pyrophosphohydrolase: RA224_00820.
Step 3: Phosphoribosyl-AMP => 5-(5-Phospho-D-ribosylaminoformimino)-1-(5-phosphoribosyl)-imidazole-4-carboxamide. Phosphoribosyl-AMP + H2O <=> 5-(5-Phospho-D-ribosylaminoformimino)-1-(5-phosphoribosyl)-imidazole-4-carboxamide (R04037, EC 3.5.4.19). Catalysed by phosphoribosyl-AMP cyclohydrolase: hisI (RA224_00825).
Step 4: 5-(5-Phospho-D-ribosylaminoformimino)-1-(5-phosphoribosyl)-imidazole-4-carboxamide <=> N-(5'-Phospho-D-1'-ribulosylformimino)-5-amino-1-(5''-phospho-D-ribosyl)-4-imidazolecarboxamide (R04640, EC 5.3.1.16). Catalysed by phosphoribosylformimino-5-aminoimidazole carboxamide ribotide isomerase: hisA (RA224_00835).
Step 5: N-(5'-Phospho-D-1'-ribulosylformimino)-5-amino-1-(5''-phospho-D-ribosyl)-4-imidazolecarboxamide => D-erythro-1-(Imidazol-4-yl)glycerol 3-phosphate. N-(5'-Phospho-D-1'-ribulosylformimino)-5-amino-1-(5''-phospho-D-ribosyl)-4-imidazolecarboxamide + L-Glutamine <=> D-erythro-1-(Imidazol-4-yl)glycerol 3-phosphate + 1-(5'-Phosphoribosyl)-5-amino-4-imidazolecarboxamide + L-Glutamate (R04558, EC 4.3.2.10). Catalysed by imidazole glycerol-phosphate synthase subunit HisF: hisF (RA224_00830); imidazole glycerol-phosphate synthase subunit HisH: hisH (RA224_00840).
Step 6: D-erythro-1-(Imidazol-4-yl)glycerol 3-phosphate => 3-(Imidazol-4-yl)-2-oxopropyl phosphate. D-erythro-1-(Imidazol-4-yl)glycerol 3-phosphate <=> 3-(Imidazol-4-yl)-2-oxopropyl phosphate + H2O (R03457, EC 4.2.1.19). Catalysed by imidazoleglycerol-phosphate dehydratase: hisB (RA224_00845).
Step 7: 3-(Imidazol-4-yl)-2-oxopropyl phosphate => L-Histidinol phosphate. L-Histidinol phosphate + 2-Oxoglutarate <=> 3-(Imidazol-4-yl)-2-oxopropyl phosphate + L-Glutamate (R03243, EC 2.6.1.9). Catalysed by histidinol-phosphate aminotransferase: hisC (RA224_00850), hisC (RA224_03740), hisC (RA224_22240), hisC (RA224_24240).
Step 8: L-Histidinol phosphate => L-Histidinol. L-Histidinol phosphate + H2O <=> L-Histidinol + Orthophosphate (R03013, EC 3.1.3.15). Catalysed by histidinol-phosphatase: hisN (RA224_32075).
Step 9: L-Histidinol => L-Histidinal. L-Histidinol + NAD+ <=> L-Histidinal + NADH + H+ (R03012, EC 1.1.1.23). Catalysed by histidinol dehydrogenase: hisD (RA224_00855).
Step 10: L-Histidinal => L-Histidine. L-Histidinal + H2O + NAD+ <=> L-Histidine + NADH + H+ (R01163, EC 1.1.1.23). Catalysed by histidinol dehydrogenase: hisD.

## Shikimate pathway, phosphoenolpyruvate + erythrose-4P => chorismate (module M00022, complete in this genome)
Step 1: Phosphoenolpyruvate + D-Erythrose 4-phosphate => 2-Dehydro-3-deoxy-D-arabino-heptonate 7-phosphate. Phosphoenolpyruvate + D-Erythrose 4-phosphate + H2O <=> 2-Dehydro-3-deoxy-D-arabino-heptonate 7-phosphate + Orthophosphate (R01826, EC 2.5.1.54). Catalysed by 3-deoxy-7-phosphoheptulonate synthase: RA224_16780, aroG (RA224_23290).
Step 2: 2-Dehydro-3-deoxy-D-arabino-heptonate 7-phosphate => 3-Dehydroquinate. 2-Dehydro-3-deoxy-D-arabino-heptonate 7-phosphate <=> 3-Dehydroquinate + Orthophosphate (R03083, EC 4.2.3.4). Catalysed by 3-dehydroquinate synthase: aroB (RA224_31510).
Step 3: 3-Dehydroquinate => 3-Dehydroshikimate. 3-Dehydroquinate <=> 3-Dehydroshikimate + H2O (R03084, EC 4.2.1.10). Catalysed by 3-dehydroquinate dehydratase II: RA224_26325, aroQ (RA224_29285).
Step 4: 3-Dehydroshikimate => Shikimate. Shikimate + NADP+ <=> 3-Dehydroshikimate + NADPH + H+ (R02413, EC 1.1.1.25). Catalysed by shikimate dehydrogenase: aroE (RA224_02740).
Step 5: Shikimate => Shikimate 3-phosphate. ATP + Shikimate <=> ADP + Shikimate 3-phosphate (R02412, EC 2.7.1.71). Catalysed by shikimate kinase: RA224_31515.
Step 6: Shikimate 3-phosphate => 5-O-(1-Carboxyvinyl)-3-phosphoshikimate. Phosphoenolpyruvate + Shikimate 3-phosphate <=> Orthophosphate + 5-O-(1-Carboxyvinyl)-3-phosphoshikimate (R03460, EC 2.5.1.19). Catalysed by 3-phosphoshikimate 1-carboxyvinyltransferase: aroA (RA224_24230).
Step 7: 5-O-(1-Carboxyvinyl)-3-phosphoshikimate => Chorismate. 5-O-(1-Carboxyvinyl)-3-phosphoshikimate <=> Chorismate + Orthophosphate (R01714, EC 4.2.3.5). Catalysed by chorismate synthase: aroC (RA224_22000).

## Tryptophan biosynthesis, chorismate => tryptophan (module M00023, complete in this genome)
Step 1: Chorismate => Anthranilate. Chorismate + Ammonia <=> Anthranilate + Pyruvate + H2O (R00985, EC 4.1.3.27). Catalysed by anthranilate synthase component I: trpE (RA224_01700); anthranilate synthase component II: RA224_01695. Alternatively: Chorismate + L-Glutamine <=> Anthranilate + Pyruvate + L-Glutamate (R00986, EC 4.1.3.27). Catalysed by anthranilate synthase component I: trpE; anthranilate synthase component II: RA224_01695.
Step 2: Anthranilate => N-(5-Phospho-D-ribosyl)anthranilate. N-(5-Phospho-D-ribosyl)anthranilate + Diphosphate <=> Anthranilate + 5-Phospho-alpha-D-ribose 1-diphosphate (R01073, EC 2.4.2.18). Catalysed by anthranilate phosphoribosyltransferase: trpD (RA224_01690).
Step 3: N-(5-Phospho-D-ribosyl)anthranilate <=> 1-(2-Carboxyphenylamino)-1-deoxy-D-ribulose 5-phosphate (R03509, EC 5.3.1.24). Catalysed by phosphoribosylanthranilate isomerase: RA224_14615, RA224_21905.
Step 4: 1-(2-Carboxyphenylamino)-1-deoxy-D-ribulose 5-phosphate => Indoleglycerol phosphate. 1-(2-Carboxyphenylamino)-1-deoxy-D-ribulose 5-phosphate <=> Indoleglycerol phosphate + CO2 + H2O (R03508, EC 4.1.1.48). Catalysed by indole-3-glycerol phosphate synthase: trpC (RA224_01685).
Step 5: Indoleglycerol phosphate => L-Tryptophan. L-Serine + Indoleglycerol phosphate <=> L-Tryptophan + D-Glyceraldehyde 3-phosphate + H2O (R02722, EC 4.2.1.20). Catalysed by tryptophan synthase alpha chain: trpA (RA224_05620), trpA (RA224_25190); tryptophan synthase beta chain: trpB (RA224_05615), trpB (RA224_25195).

## Ornithine biosynthesis, glutamate => ornithine (module M00028, complete in this genome)
Step 1: L-Glutamate => N-Acetyl-L-glutamate. Acetyl-CoA + L-Glutamate <=> CoA + N-Acetyl-L-glutamate (R00259, EC 2.3.1.1). Catalysed by glutamate N-acetyltransferase / amino-acid N-acetyltransferase: argJ (RA224_02920); amino-acid N-acetyltransferase: argA (RA224_22780).
Step 2: N-Acetyl-L-glutamate => N-Acetyl-L-glutamate 5-phosphate. ATP + N-Acetyl-L-glutamate <=> ADP + N-Acetyl-L-glutamate 5-phosphate (R02649, EC 2.7.2.8). Catalysed by acetylglutamate kinase: argB (RA224_30650).
Step 3: N-Acetyl-L-glutamate 5-phosphate => N-Acetyl-L-glutamate 5-semialdehyde. N-Acetyl-L-glutamate 5-semialdehyde + Orthophosphate + NADP+ <=> N-Acetyl-L-glutamate 5-phosphate + NADPH + H+ (R03443, EC 1.2.1.38). Catalysed by N-acetyl-gamma-glutamyl-phosphate reductase: argC (RA224_17745), argC (RA224_29085).
Step 4: N-Acetyl-L-glutamate 5-semialdehyde => N-Acetylornithine. N-Acetylornithine + 2-Oxoglutarate <=> N-Acetyl-L-glutamate 5-semialdehyde + L-Glutamate (R02283, EC 2.6.1.11). Catalysed by acetylornithine/N-succinyldiaminopimelate aminotransferase: RA224_00305, RA224_22965.
Step 5: N-Acetylornithine => L-Ornithine. N-Acetylornithine + H2O <=> Acetate + L-Ornithine (R00669, EC 3.5.1.16). Catalysed by acetylornithine deacetylase: argE (RA224_25200), argE (RA224_26260), argE (RA224_28050). Alternatively: N-Acetylornithine + L-Glutamate <=> L-Ornithine + N-Acetyl-L-glutamate (R02282, EC 2.3.1.35). Catalysed by glutamate N-acetyltransferase / amino-acid N-acetyltransferase: argJ.

## Glycolysis, core module involving three-carbon compounds (module M00002, complete in this genome)
Step 1: Glycerone phosphate <=> D-Glyceraldehyde 3-phosphate. D-Glyceraldehyde 3-phosphate <=> Glycerone phosphate (R01015, EC 5.3.1.1). Catalysed by triosephosphate isomerase (TIM): tpiA (RA224_26480).
Step 2: D-Glyceraldehyde 3-phosphate <=> 3-Phospho-D-glyceroyl phosphate. D-Glyceraldehyde 3-phosphate + Orthophosphate + NAD+ <=> 3-Phospho-D-glyceroyl phosphate + NADH + H+ (R01061, EC 1.2.1.12). Catalysed by glyceraldehyde 3-phosphate dehydrogenase (phosphorylating): gap (RA224_07050).
Step 3: 3-Phospho-D-glyceroyl phosphate <=> 3-Phospho-D-glycerate. ATP + 3-Phospho-D-glycerate <=> ADP + 3-Phospho-D-glyceroyl phosphate (R01512, EC 2.7.2.3). Catalysed by phosphoglycerate kinase: RA224_07055.
Step 4: 3-Phospho-D-glycerate <=> 2-Phospho-D-glycerate. 2-Phospho-D-glycerate <=> 3-Phospho-D-glycerate (R01518, EC 5.4.2.11). Catalysed by 2,3-bisphosphoglycerate-dependent phosphoglycerate mutase: gpmA (RA224_30235); 2,3-bisphosphoglycerate-dependent phosphoglycerate mutase: RA224_07620.
Step 5: 2-Phospho-D-glycerate <=> Phosphoenolpyruvate. 2-Phospho-D-glycerate <=> Phosphoenolpyruvate + H2O (R00658, EC 4.2.1.11). Catalysed by enolase 1/2/3: eno (RA224_24775).
Step 6: Phosphoenolpyruvate => Pyruvate. ATP + Pyruvate <=> ADP + Phosphoenolpyruvate (R00200, EC 2.7.1.40). Catalysed by pyruvate kinase: pyk (RA224_27980).

## Threonine biosynthesis, aspartate => homoserine => threonine (module M00018, complete in this genome)
Step 1: L-Aspartate => 4-Phospho-L-aspartate. Reaction R00480 (RA224_10380), as in step 1 of module M00016.
Step 2: 4-Phospho-L-aspartate => L-Aspartate 4-semialdehyde. Reaction R02291 (asd), as in step 2 of module M00016.
Step 3: L-Aspartate 4-semialdehyde => L-Homoserine. L-Homoserine + NAD+ <=> L-Aspartate 4-semialdehyde + NADH + H+ (R01773, EC 1.1.1.3). Catalysed by homoserine dehydrogenase: RA224_23330. Alternatively: L-Homoserine + NADP+ <=> L-Aspartate 4-semialdehyde + NADPH + H+ (R01775, EC 1.1.1.3). Catalysed by homoserine dehydrogenase: RA224_23330.
Step 4: L-Homoserine => O-Phospho-L-homoserine. ATP + L-Homoserine <=> ADP + O-Phospho-L-homoserine (R01771, EC 2.7.1.39). Catalysed by homoserine kinase type II: RA224_22050.
Step 5: O-Phospho-L-homoserine => L-Threonine. O-Phospho-L-homoserine + H2O <=> L-Threonine + Orthophosphate (R01466, EC 4.2.3.1). Catalysed by threonine synthase: thrC (RA224_23325), RA224_25020.

## Pentose phosphate pathway, non-oxidative phase, fructose-6P => ribose-5P (module M00007, complete in this genome)
Step 1: D-Fructose 6-phosphate + D-Glyceraldehyde 3-phosphate <=> D-Erythrose 4-phosphate + D-Xylulose 5-phosphate (R01067, EC 2.2.1.1). Catalysed by transketolase: tkt (RA224_07045), RA224_08040, RA224_08045.
Step 2: D-Erythrose 4-phosphate + D-Fructose 6-phosphate <=> Sedoheptulose 7-phosphate + D-Glyceraldehyde 3-phosphate. Sedoheptulose 7-phosphate + D-Glyceraldehyde 3-phosphate <=> D-Erythrose 4-phosphate + D-Fructose 6-phosphate (R08575, EC 2.2.1.2). Catalysed by transaldolase: tal (RA224_07600).
Step 3: Sedoheptulose 7-phosphate + D-Glyceraldehyde 3-phosphate <=> D-Ribose 5-phosphate + D-Xylulose 5-phosphate (R01641, EC 2.2.1.1). Catalysed by transketolase: tkt, RA224_08040, RA224_08045.
Step 4: D-Xylulose 5-phosphate <=> D-Ribulose 5-phosphate. D-Ribulose 5-phosphate <=> D-Xylulose 5-phosphate (R01529, EC 5.1.3.1). Catalysed by ribulose-phosphate 3-epimerase: rpe (RA224_01710).
Step 5: D-Ribulose 5-phosphate <=> D-Ribose 5-phosphate. D-Ribose 5-phosphate <=> D-Ribulose 5-phosphate (R01056, EC 5.3.1.6). Catalysed by ribose 5-phosphate isomerase A: rpiA (RA224_22800); ribose 5-phosphate isomerase B: rpiB (RA224_26105).

## Serine biosynthesis, glycerate-3P => serine (module M00020, complete in this genome)
Step 1: 3-Phospho-D-glycerate <=> 3-Phosphonooxypyruvate. 3-Phospho-D-glycerate + NAD+ <=> 3-Phosphonooxypyruvate + NADH + H+ (R01513, EC 1.1.1.95). Catalysed by D-3-phosphoglycerate dehydrogenase / 2-oxoglutarate reductase: serA (RA224_02395), RA224_12110, RA224_27210.
Step 2: 3-Phosphonooxypyruvate <=> O-Phospho-L-serine. O-Phospho-L-serine + 2-Oxoglutarate <=> 3-Phosphonooxypyruvate + L-Glutamate (R04173, EC 2.6.1.52). Catalysed by phosphoserine aminotransferase: serC (RA224_03820), serC (RA224_24250).
Step 3: O-Phospho-L-serine => L-Serine. O-Phospho-L-serine + H2O <=> L-Serine + Orthophosphate (R00582, EC 3.1.3.3). Catalysed by phosphoserine phosphatase: serB (RA224_16165), serB (RA224_25560).

## Phenylalanine biosynthesis, chorismate => phenylpyruvate => phenylalanine (module M00024, complete in this genome)
Step 1: Chorismate <=> Prephenate (R01715, EC 5.4.99.5). Catalysed by chorismate mutase / prephenate dehydratase: pheA (RA224_24245).
Step 2: Prephenate => Phenylpyruvate. Prephenate <=> Phenylpyruvate + H2O + CO2 (R01373, EC 4.2.1.51). Catalysed by chorismate mutase / prephenate dehydratase: pheA.
Step 3: Phenylpyruvate => L-Phenylalanine. L-Phenylalanine + 2-Oxoglutarate <=> Phenylpyruvate + L-Glutamate (R00694, EC 2.6.1.1, 2.6.1.57, 2.6.1.9). Catalysed by aspartate aminotransferase: RA224_15500; histidinol-phosphate aminotransferase: hisC; aromatic-amino-acid transaminase: RA224_03480, RA224_13280.

## Tyrosine biosynthesis, chorismate => HPP => tyrosine (module M00025, complete in this genome)
Step 1: Chorismate => Prephenate. Reaction R01715 (pheA), as in step 1 of module M00024.
Step 2: Prephenate => 3-(4-Hydroxyphenyl)pyruvate. Prephenate + NAD+ <=> 3-(4-Hydroxyphenyl)pyruvate + CO2 + NADH + H+ (R01728, EC 1.3.1.12). Catalysed by prephenate dehydrogenase: RA224_24235.
Step 3: 3-(4-Hydroxyphenyl)pyruvate => L-Tyrosine. L-Tyrosine + 2-Oxoglutarate <=> 3-(4-Hydroxyphenyl)pyruvate + L-Glutamate (R00734, EC 2.6.1.1, 2.6.1.57, 2.6.1.9). Catalysed by aspartate aminotransferase: RA224_15500; histidinol-phosphate aminotransferase: hisC; aromatic-amino-acid transaminase: RA224_03480, RA224_13280.

## Citrate cycle, first carbon oxidation, oxaloacetate => 2-oxoglutarate (module M00010, complete in this genome)
Step 1: Oxaloacetate + Acetyl-CoA => Citrate. Citrate + CoA <=> Acetyl-CoA + H2O + Oxaloacetate (R00351, EC 2.3.3.1, 2.3.3.5). Catalysed by citrate synthase: RA224_02490, RA224_05420, gltA (RA224_24665); 2-methylcitrate synthase: prpC (RA224_24710).
Step 2: Citrate => Isocitrate. Citrate <=> cis-Aconitate + H2O (R01325, EC 4.2.1.3). Catalysed by aconitate hydratase: acnA (RA224_06065), acnA (RA224_10905), acnA (RA224_29910); aconitate hydratase 2 / 2-methylisocitrate dehydratase: acnB (RA224_10980). Then: Isocitrate <=> cis-Aconitate + H2O (R01900, EC 4.2.1.3). Catalysed by aconitate hydratase: acnA; aconitate hydratase 2 / 2-methylisocitrate dehydratase: acnB. Alternatively: Citrate <=> Isocitrate (R01324, EC 4.2.1.3). Catalysed by aconitate hydratase: acnA; aconitate hydratase 2 / 2-methylisocitrate dehydratase: acnB.
Step 3: Isocitrate => 2-Oxoglutarate. Isocitrate + NADP+ <=> Oxalosuccinate + NADPH + H+ (R01899, EC 1.1.1.42). Catalysed by isocitrate dehydrogenase: RA224_17600, icd (RA224_26910). Then: Oxalosuccinate <=> 2-Oxoglutarate + CO2 (R00268, EC 1.1.1.42). Catalysed by isocitrate dehydrogenase: RA224_17600, icd. Alternatively: Isocitrate + NADP+ <=> 2-Oxoglutarate + CO2 + NADPH + H+ (R00267, EC 1.1.1.42). Catalysed by isocitrate dehydrogenase: RA224_17600, icd.

## Proline biosynthesis, glutamate => proline (module M00015, complete in this genome)
Step 1: L-Glutamate => L-Glutamyl 5-phosphate. ATP + L-Glutamate <=> ADP + L-Glutamyl 5-phosphate (R00239, EC 2.7.2.11). Catalysed by glutamate 5-kinase: proB (RA224_30170).
Step 2: L-Glutamyl 5-phosphate => L-Glutamate 5-semialdehyde. L-Glutamate 5-semialdehyde + Orthophosphate + NADP+ <=> L-Glutamyl 5-phosphate + NADPH + H+ (R03313, EC 1.2.1.41). Catalysed by glutamate-5-semialdehyde dehydrogenase: RA224_08220.
Step 3: L-Glutamate 5-semialdehyde => (S)-1-Pyrroline-5-carboxylate. L-Glutamate 5-semialdehyde <=> (S)-1-Pyrroline-5-carboxylate + H2O (R03314). Non-enzymatic.
Step 4: (S)-1-Pyrroline-5-carboxylate => L-Proline. L-Proline + NADP+ <=> (S)-1-Pyrroline-5-carboxylate + NADPH + H+ (R01251, EC 1.5.1.2). Catalysed by pyrroline-5-carboxylate reductase: proC (RA224_16560).

## Arginine biosynthesis, ornithine => arginine (module M00844, complete in this genome)
Step 1: Carbamoyl phosphate + L-Ornithine => L-Citrulline. Carbamoyl phosphate + L-Ornithine <=> Orthophosphate + L-Citrulline (R01398, EC 2.1.3.3). Catalysed by ornithine carbamoyltransferase: argF (RA224_22970).
Step 2: L-Citrulline + L-Aspartate => N-(L-Arginino)succinate. ATP + L-Citrulline + L-Aspartate <=> AMP + Diphosphate + N-(L-Arginino)succinate (R01954, EC 6.3.4.5). Catalysed by argininosuccinate synthase: argG (RA224_23000).
Step 3: N-(L-Arginino)succinate => L-Arginine + Fumarate. N-(L-Arginino)succinate <=> Fumarate + L-Arginine (R01086, EC 4.3.2.1). Catalysed by argininosuccinate lyase: RA224_03890, argH (RA224_19645).

## Methionine biosynthesis, aspartate => homoserine => methionine (module M00017, partly present)
Step 1: L-Aspartate => 4-Phospho-L-aspartate. Reaction R00480 (RA224_10380), as in step 1 of module M00016.
Step 2: 4-Phospho-L-aspartate => L-Aspartate 4-semialdehyde. Reaction R02291 (asd), as in step 2 of module M00016.
Step 3: L-Aspartate 4-semialdehyde => L-Homoserine. Reaction R01773 (RA224_23330), as in step 3 of module M00018. Alternatively: Reaction R01775 (RA224_23330), as in step 3 of module M00018.
Step 4: L-Homoserine => O-Succinyl-L-homoserine. Succinyl-CoA + L-Homoserine <=> CoA + O-Succinyl-L-homoserine (R01777, EC 2.3.1.46). Catalysed by homoserine O-acetyltransferase/O-succinyltransferase: RA224_02340, RA224_25465.
Step 5: O-Succinyl-L-homoserine => L-Cystathionine. Reaction R03260. No gene is listed for this step.
Step 6: From the product of step 3: L-Homoserine => O-Phospho-L-homoserine. Reaction R01771 (RA224_22050), as in step 4 of module M00018.
Step 7: O-Phospho-L-homoserine => L-Cystathionine. Reaction R13363. No gene is listed for this step.
Step 8: L-Cystathionine => L-Homocysteine. L-Cystathionine + H2O <=> L-Homocysteine + Ammonia + Pyruvate (R01286, EC 4.4.1.13). Catalysed by cysteine-S-conjugate beta-lyase: metC (RA224_00510), metC (RA224_03395).
Step 9: L-Homocysteine => L-Methionine. 5-Methyltetrahydrofolate + L-Homocysteine <=> Tetrahydrofolate + L-Methionine (R00946, EC 2.1.1.13). Catalysed by 5-methyltetrahydrofolate--homocysteine methyltransferase: metH (RA224_02485). Alternatively: 5-Methyltetrahydropteroyltri-L-glutamate + L-Homocysteine <=> Tetrahydropteroyltri-L-glutamate + L-Methionine (R04405, EC 2.1.1.14). Catalysed by 5-methyltetrahydropteroyltriglutamate--homocysteine methyltransferase: RA224_20100, metE (RA224_23485).

## Isoleucine biosynthesis, pyruvate => 2-oxobutanoate (module M00535, partly present)
Step 1: Pyruvate => (R)-2-Methylmalate. Reaction R07399. No gene is listed for this step.
Step 2: (R)-2-Methylmalate => 2-Methylmaleate. (R)-2-Methylmalate <=> 2-Methylmaleate + H2O (R03896, EC 4.2.1.35). Catalysed by 3-isopropylmalate/(R)-2-methylmalate dehydratase large subunit: RA224_19400, leuC (RA224_21940), leuC (RA224_31010); 3-isopropylmalate/(R)-2-methylmalate dehydratase small subunit: RA224_19395, leuD (RA224_21935), leuD (RA224_31005).
Step 3: 2-Methylmaleate => D-erythro-3-Methylmalate. 2-Methylmaleate + H2O <=> D-erythro-3-Methylmalate (R03898, EC 4.2.1.35). Catalysed by 3-isopropylmalate/(R)-2-methylmalate dehydratase large subunit: RA224_19400, leuC; 3-isopropylmalate/(R)-2-methylmalate dehydratase small subunit: RA224_19395, leuD.
Step 4: D-erythro-3-Methylmalate => 2-Oxobutanoate. 2-Oxobutanoate + CO2 + NADH + H+ <=> D-erythro-3-Methylmalate + NAD+ (R00994, EC 1.1.1.85). Catalysed by 3-isopropylmalate dehydrogenase: RA224_13595, leuB (RA224_21930).

## Further reactions
N-Acetyl-L-citrulline => L-Citrulline. N-Acetyl-L-citrulline + H2O <=> Acetate + L-Citrulline (R09107, EC 3.5.1.16). Catalysed by acetylornithine deacetylase: argE.
L-Threonine => 2-Oxobutanoate. L-Threonine <=> 2-Oxobutanoate + Ammonia (R00996, EC 4.3.1.19). Catalysed by threonine dehydratase: ilvA (RA224_17595), RA224_26615, ilvA (RA224_30490); L-serine/L-threonine ammonia-lyase: RA224_28925.
L-Methionine => S-Adenosyl-L-methionine. Orthophosphate + Diphosphate + S-Adenosyl-L-methionine <=> ATP + L-Methionine + H2O (R00177, EC 2.5.1.6). Catalysed by S-adenosylmethionine synthetase: metK (RA224_31040).
S-Adenosyl-L-homocysteine => S-Ribosyl-L-homocysteine. S-Adenosyl-L-homocysteine + H2O <=> S-Ribosyl-L-homocysteine + Adenine (R00194, EC 3.2.2.9). Catalysed by adenosylhomocysteine nucleosidase: RA224_04095.
L-Arginine => L-Ornithine + Urea. L-Arginine + H2O <=> L-Ornithine + Urea (R00551, EC 3.5.3.1). Catalysed by arginase: RA224_05195, rocF (RA224_16665).
D-Fructose 1,6-bisphosphate <=> D-Glyceraldehyde 3-phosphate. D-Fructose 1,6-bisphosphate <=> Glycerone phosphate + D-Glyceraldehyde 3-phosphate (R01068, EC 4.1.2.13). Catalysed by fructose-bisphosphate aldolase, class II: fba (RA224_07305).
Prephenate => L-Arogenate. Oxaloacetate + L-Arogenate <=> L-Aspartate + Prephenate (R01731, EC 2.6.1.57). Catalysed by aromatic-amino-acid transaminase: RA224_03480, RA224_13280.
L-Arogenate => L-Phenylalanine. L-Arogenate <=> L-Phenylalanine + H2O + CO2 (R00691, EC 4.2.1.51). Catalysed by chorismate mutase / prephenate dehydratase: pheA.
L-Serine => O-Acetyl-L-serine. L-Serine + Acetyl-CoA <=> O-Acetyl-L-serine + CoA (R00586, EC 2.3.1.30). Catalysed by serine O-acetyltransferase: epsC (RA224_10715).
D-Ribose 5-phosphate => 5-Phospho-alpha-D-ribose 1-diphosphate. ATP + D-Ribose 5-phosphate <=> AMP + 5-Phospho-alpha-D-ribose 1-diphosphate (R01049, EC 2.7.6.1). Catalysed by ribose-phosphate pyrophosphokinase: RA224_04785, RA224_05535.
L-Aspartate 4-semialdehyde => L-2,4-Diaminobutanoate. L-Glutamate + L-Aspartate 4-semialdehyde <=> 2-Oxoglutarate + L-2,4-Diaminobutanoate (R06977, EC 2.6.1.76). Catalysed by diaminobutyrate-2-oxoglutarate transaminase: ectB (RA224_22400).
3-Methyl-2-oxobutanoic acid => alpha-Isopropylmalate. alpha-Isopropylmalate + CoA <=> Acetyl-CoA + 3-Methyl-2-oxobutanoic acid + H2O (R01213, EC 2.3.3.13). Catalysed by 2-isopropylmalate synthase: leuA (RA224_00585).
alpha-Isopropylmalate => (2R,3S)-3-Isopropylmalate. (2R,3S)-3-Isopropylmalate <=> alpha-Isopropylmalate (R10170, EC 4.2.1.33). Catalysed by 3-isopropylmalate/(R)-2-methylmalate dehydratase large subunit: RA224_19400, leuC; 3-isopropylmalate/(R)-2-methylmalate dehydratase small subunit: RA224_19395, leuD.
(2R,3S)-3-Isopropylmalate => 4-Methyl-2-oxopentanoate. (2R,3S)-3-Isopropylmalate + NAD+ <=> 4-Methyl-2-oxopentanoate + CO2 + NADH + H+ (R10052, EC 1.1.1.85). Catalysed by 3-isopropylmalate dehydrogenase: RA224_13595, leuB.
L-Aspartate <=> Oxaloacetate. L-Aspartate + 2-Oxoglutarate <=> Oxaloacetate + L-Glutamate (R00355, EC 2.6.1.1). Catalysed by aspartate aminotransferase: RA224_15500.
L-Aspartate => L-Alanine. L-Aspartate <=> L-Alanine + CO2 (R00397, EC 4.1.1.12). Catalysed by aspartate 4-decarboxylase: RA224_24140.
L-Aspartate => L-Asparagine. ATP + L-Aspartate + L-Glutamine + H2O <=> AMP + Diphosphate + L-Asparagine + L-Glutamate (R00578, EC 6.3.5.4). Catalysed by asparagine synthase (glutamine-hydrolysing): asnB (RA224_04660).
L-Glutamate => L-Glutamine. ATP + L-Glutamate + Ammonia <=> ADP + Orthophosphate + L-Glutamine (R00253, EC 6.3.1.2). Catalysed by glutamine synthetase: RA224_32070.
L-Glutamine => L-Glutamate. 2 L-Glutamate + NADP+ <=> L-Glutamine + 2-Oxoglutarate + NADPH + H+ (R00114, EC 1.4.1.13). Catalysed by glutamate synthase (NADPH) large chain: RA224_00940; glutamate synthase (NADPH) small chain: RA224_00935.
L-Threonine <=> Glycine. L-Threonine <=> Glycine + Acetaldehyde (R00751, EC 4.1.2.48). Catalysed by threonine aldolase: RA224_00100, ltaE (RA224_24915).
Glycine <=> L-Serine. 5,10-Methylenetetrahydrofolate + Glycine + H2O <=> Tetrahydrofolate + L-Serine (R00945, EC 2.1.2.1). Catalysed by glycine hydroxymethyltransferase: RA224_03830, glyA (RA224_29045).
L-Serine => Pyruvate. L-Serine <=> Pyruvate + Ammonia (R00220, EC 4.3.1.17, 4.3.1.19). Catalysed by L-serine dehydratase: RA224_23775; threonine dehydratase: ilvA, RA224_26615; L-serine/L-threonine ammonia-lyase: RA224_28925.
L-Ornithine => L-Proline. L-Ornithine <=> L-Proline + Ammonia (R00671, EC 4.3.1.12). Catalysed by ornithine cyclodeaminase: RA224_01310.
(S)-1-Pyrroline-5-carboxylate => L-Proline. L-Proline + NAD+ <=> (S)-1-Pyrroline-5-carboxylate + NADH + H+ (R01248, EC 1.5.1.2). Catalysed by pyrroline-5-carboxylate reductase: proC.
O-Acetyl-L-serine => S-Sulfo-L-cysteine. O-Acetyl-L-serine + Thiosulfate <=> S-Sulfo-L-cysteine + Acetate (R03132, EC 2.5.1.144). Catalysed by S-sulfo-L-cysteine synthase (O-acetyl-L-serine-dependent): cysM (RA224_24185).
L-Histidinol => L-Histidine. L-Histidinol + 2 NAD+ + H2O <=> L-Histidine + 2 NADH + 2 H+ (R01158, EC 1.1.1.23). Catalysed by histidinol dehydrogenase: hisD.
L-Leucine <=> 4-Methyl-2-oxopentanoate. L-Leucine + 2-Oxoglutarate <=> 4-Methyl-2-oxopentanoate + L-Glutamate (R01090, EC 2.6.1.42). Catalysed by branched-chain amino acid aminotransferase: RA224_25290, RA224_27305.

## Modules complete in this genome
Valine/isoleucine biosynthesis, pyruvate => valine / 2-oxobutanoate => isoleucine (M00019)
Serine biosynthesis, glycerate-3P => serine (M00020)
Shikimate pathway, phosphoenolpyruvate + erythrose-4P => chorismate (M00022)
Tryptophan biosynthesis, chorismate => tryptophan (M00023)
Phenylalanine biosynthesis, chorismate => phenylpyruvate => phenylalanine (M00024)
Tyrosine biosynthesis, chorismate => HPP => tyrosine (M00025)
Histidine biosynthesis, PRPP => histidine (M00026)
Ornithine biosynthesis, glutamate => ornithine (M00028)
Ectoine biosynthesis, aspartate => ectoine (M00033)
Citrate cycle, first carbon oxidation, oxaloacetate => 2-oxoglutarate (M00010)
Glycolysis, core module involving three-carbon compounds (M00002)
PRPP biosynthesis, ribose-5P => PRPP (M00005)
Pentose phosphate pathway, non-oxidative phase, fructose-6P => ribose-5P (M00007)
Proline biosynthesis, glutamate => proline (M00015)
Lysine biosynthesis, succinyl-DAP pathway, aspartate => lysine (M00016)
Threonine biosynthesis, aspartate => homoserine => threonine (M00018)
Isoleucine biosynthesis, threonine => 2-oxobutanoate => isoleucine (M00570)
Leucine biosynthesis, 2-oxoisovalerate => 2-oxoisocaproate (M00432)
Arginine biosynthesis, ornithine => arginine (M00844)
